2015_09_11_model (marichards/methanococcus): Coenzyme F420 Biosynthesis
Organism: an organism or community that the file does not name
9 reactions and 7 genes.

1. 7,8-didemethyl-8-hydroxy-5-deazariboflavin synthetase
   H2O + 2 NADP + 4-1-D-Ribitylamino-5-aminouracil + p-hydroxyphenylpyruvate <-> 2 H + 2 NADPH + NH3 + Oxalate + 7,8-didemethyl-8-hydroxy-5-deazariboflavin  (cytosol)
   Genes: mmp0876 and mmp0056

2. LPPG:Fo 2-phospho-L-lactate transferase
   7,8-didemethyl-8-hydroxy-5-deazariboflavin + lactyl-(2)-diphospho-(5)-guanosine <-> GMP + Coenzyme_F420-0  (cytosol)
   Genes: mmp0404

3. gamma-F420-0:gamma-L-glutamate ligase
   GTP + L-Glutamate + Coenzyme_F420-0 <-> H + Phosphate + GDP + Coenzyme_F420-1  (cytosol)
   Genes: mmp0937

4. gamma-F420-1:gamma-L-glutamate ligase
   GTP + L-Glutamate + Coenzyme_F420-1 <-> H + Phosphate + Coenzyme_F420 + GDP  (cytosol)
   Genes: mmp0937

5. gamma-F420-2:gamma-L-glutamate ligase
   GTP + L-Glutamate + Coenzyme_F420 <-> H + Phosphate + GDP + Coenzyme_F420-3  (cytosol)
   Genes: mmp0170

6. (S)-lactaldehyde:NAD+ oxidoreductase, EC 1.2.1.21, 1.2.1.22
   H2O + NAD + L-Lactaldehyde <-> 2 H + NADH + L-Lactate  (cytosol)
   Genes: mmp1487

7. 2-phospho-L-lactate synthase
   GTP + L-Lactate <-> H + GDP + 2-phospho-L-lactate  (cytosol)

8. LPPG synthetase
   H + GTP + 2-phospho-L-lactate <-> PPi + lactyl-(2)-diphospho-(5)-guanosine  (cytosol)
   Genes: mmp0117

9. Hydroxypyruvaldehyde phosphate reductase
   NADH + Hydroxypyruvaldehyde_phosphate <-> NAD + Glyceraldehyde3-phosphate  (cytosol)